One subsystem of B_wexlerae (DriesClose/Validation-PaRMMoSaHN), a genome-scale metabolic model of an organism or community that the file does not name: 3 reactions and 3 genes.

1. ATP:L-aspartate 4-phosphotransferase, EC 2.7.2.4
   ATP + L-Aspartate ⇌ ADP + 4-Phospho-L-aspartate  (cytosol)
   Genes: KMAKEL_11755

2. L-Aspartate-4-semialdehyde:NADP+ oxidoreductase (phosphorylating), EC 1.2.1.11
   Phosphate + NADP + L-Aspartate4-semialdehyde ⇌ H+ + NADPH + 4-Phospho-L-aspartate  (cytosol)
   Genes: KMAKEL_01320

3. L-2,4-diaminobutyrate:2-oxoglutarate 4-aminotransferase, EC 2.6.1.76
   L-Glutamate + L-Aspartate4-semialdehyde ⇌ 2-Oxoglutarate + L-2,4-Diaminobutyrate  (cytosol)
   Genes: KMAKEL_05580

Subsystem: ectoine biosynthesis